Nucleotide interconversion in Streptococcus agalactiae GB00914
Subsystem of AGORA2 Streptococcus agalactiae GB00914, a genome-scale metabolic model of Streptococcus agalactiae GB00914, version 2.01. It holds 70 reactions and 50 genes.

reaction | equation | compartment | EC | gene rule | PMID
2,3-Cyclic UMP 3-nucleotidohydrolase | 2,3-cyclic UMP(1-) + Water => 3-UMP(2-) + proton | cytosol | 3.1.4.16 | WP_000033929.1 or SAG0357_RS114150 | -
2,3-Cyclic CMP 3-nucleotidohydrolase | 2,3-Cyclic CMP + Water => 3-cmp + proton | cytosol | 3.1.4.16 | SAG0357_RS114150 or WP_000033929.1 | -
2,3-Cyclic AMP 3-nucleotidohydrolase | 2,3-Cyclic AMP + Water => 3-AMP(2-) + proton | cytosol | 3.1.4.16 | SAG0357_RS114150 or WP_000033929.1 | -
2,3-Cyclic GMP 3-nucleotidohydrolase | 2,3-Cyclic GMP + Water => 3-GMP + proton | cytosol | 3.1.4.16 | WP_000033929.1 or SAG0357_RS114150 | -
Adenylate Kinase | AMP + ATP <=> 2 ADP | cytosol | 2.7.4.3 | 1154948.3.997_17.peg | -
Adentylate Kinase (GTP) | AMP + GTP <=> ADP + GDP | cytosol | 2.7.4.10, 2.7.4.4 | 1154948.3.997_17.peg | -
Adenylate Cyclase | ATP => 3,5-cyclic AMP(1-) + Diphosphate | cytosol | 4.6.1.1 | (SAG0357_RS118310 or WP_000149079.1) or (WP_000149079.1 or SAG0357_RS118310) | -
ADPribose Diphosphatase | ADPribose + Water => AMP + 2 proton + alpha-D-Ribose 5-phosphate | cytosol | 3.6.1.13 | SAG0357_RS120195 or QOR44_RS07540 [WP_000344991.1] | -
3, 5-Bisphosphate Nucleotidase | Water + adenosine 3,5-bismonophosphate(4-) => AMP + hydrogenphosphate | cytosol | 3.1.3.7, 3.1.3.97 | - | -
ATPcytidine 5-Phosphotransferase | ATP + Cytidine => ADP + CMP + proton | cytosol | 2.7.1.213, 2.7.1.48 | SAG0357_RS116325 or udk [WP_001227823.1] | -
cytidine kinase (GTP) | Cytidine + GTP => CMP + GDP + proton | cytosol | 2.7.1.213, 2.7.1.48 | SAG0357_RS116325 or udk [WP_001227823.1] | -
Cytidylate Kinase (CMP) | ATP + CMP <=> ADP + CDP | cytosol | 2.7.4.14, 2.7.4.25 | SAG0357_RS111155 or cmk [WP_001084720.1] | -
adenylate kinase (CTP) | AMP + CTP <=> ADP + CDP | cytosol | - | 1154948.3.997_17.peg | -
Nucleoside-Diphosphate Kinase (ATP:CDP) | ATP + CDP <=> ADP + CTP | cytosol | 2.7.4.6 | SAG0357_RS115890 or WP_000438314.1 | -
ribonucleoside-triphosphate reductase (CTP) | CTP + Reduced thioredoxin => dCTP + Water + Oxidized thioredoxin | cytosol | 1.17.4.2 | SAG0357_RS112775 | -
adenylate kinase (dCTP) | AMP + dCTP <=> ADP + dCDP | cytosol | - | 1154948.3.997_17.peg | -
Cytidylate Kinase (dCMP) | ATP + dCMP <=> ADP + dCDP | cytosol | 2.7.4.13, 2.7.4.14, 2.7.4.25 | cmk [WP_001084720.1] or SAG0357_RS111155 | -
Nucleoside-Diphosphate Kinase (ATP:dCDP) | ATP + dCDP <=> ADP + dCTP | cytosol | 2.7.4.6 | SAG0357_RS115890 or WP_000438314.1 | -
Ribonucleoside-Diphosphate Reductase (CDP) | CDP + Reduced thioredoxin => dCDP + Water + Oxidized thioredoxin | cytosol | 1.17.4.1 | (SAG0357_RS117865 or SAG0357_RS116365) and (SAG0357_RS116360 or SAG0357_RS117875) and (SAG0357_RS114145 or SAG0357_RS117870) | -
Deoxyuridine Kinase (ATP:Deoxyuridine) | ATP + Deoxyuridine => ADP + dUMP + proton | cytosol | 2.7.1.145, 2.7.1.21 | SAG0357_RS118225 or QOR44_RS05390 [WP_000068109.1] | -
Thymidylate Synthase | dUMP + 5,10-Methylenetetrahydrofolate => 7,8-Dihydrofolate + dTMP | cytosol | 2.1.1.45 | 1154948.3.1998_20.peg | -
DTMP Kinase | ATP + dTMP => ADP + dTDP | cytosol | 2.7.4.12, 2.7.4.13, 2.7.4.9 | WP_000715592.1 or SAG0357_RS120340 | -
adenylate kinase (dTTP) | AMP + dTTP <=> ADP + dTDP | cytosol | - | 1154948.3.997_17.peg | -
Nucleoside-Diphosphate Kinase (ATP:dTDP) | ATP + dTDP <=> ADP + dTTP | cytosol | 2.7.4.6 | SAG0357_RS115890 or WP_000438314.1 | -
ATP:dUMP Phosphotransferase | ATP + dUMP <=> ADP + dUDP | cytosol | 3.2.1.18 | gmk [WP_000003861.1] or SAG0357_RS113650 | -
adenylate kinase (dUTP) | AMP + dUTP <=> ADP + dUDP | cytosol | - | 1154948.3.997_17.peg | -
Nucleoside-Diphosphate Kinase (ATP:dUDP) | ATP + dUDP <=> ADP + dUTP | cytosol | 2.7.4.6 | SAG0357_RS115890 or WP_000438314.1 | -
Deoxyuridine Phosphorylase | Deoxyuridine + hydrogenphosphate <=> 2-Deoxy-D-ribose 1-phosphate + uracil | cytosol | 2.4.2.1, 2.4.2.2, 2.4.2.3, 2.4.2.4 | (SAG0357_RS118735 or SAG0357_RS118745) or (WP_000173383.1 or deoD [WP_000022113.1]) | -
Nucleoside-Diphosphate Kinase (ATP:GDP) | ATP + GDP <=> ADP + GTP | cytosol | 2.7.4.6 | SAG0357_RS115890 or WP_000438314.1 | -
Nucleoside-Diphosphate Kinase (ATP:DIDP) | ATP + dIDP <=> ADP + dITP(4-) | cytosol | 2.7.4.6 | WP_000438314.1 | -
Nucleoside-Diphosphate Kinase (ATP:UDP) | ATP + UDP <=> ADP + UTP | cytosol | 2.7.4.6 | 1154948.3.952_16.peg | -
CTP Synthase (NH3) | ATP + Ammonium + UTP => ADP + CTP + 2 proton + hydrogenphosphate | cytosol | 6.3.4.2 | SAG0357_RS118080 or (WP_000514048.1 or SAG0357_RS112620) | -
UTPcytidine 5-phosphotransferase | Cytidine + UTP => CMP + proton + UDP | cytosol | 2.7.1.48 | SAG0357_RS116325 or udk [WP_001227823.1] | -
ribonucleoside-triphosphate reductase (UTP) | Reduced thioredoxin + UTP => dUTP + Water + Oxidized thioredoxin | cytosol | 1.17.4.2 | SAG0357_RS112775 | -
Uridine triphosphate:AMP phosphotransferase | AMP + UTP <=> ADP + UDP | cytosol | 2.7.4.10 | 1154948.3.997_17.peg | -
ATP:nucleoside-phosphate phosphotransferase | ATP + Nucleoside phosphate <=> ADP + Nucleoside diphosphate | cytosol | - | SAG0357_RS113650 or gmk [WP_000003861.1] | -
5-Nucleotidase (AMP) | AMP + Water => Adenosine + hydrogenphosphate | cytosol | 3.1.3.5 | SAG0357_RS110885 | -
Adenosine Kinase | Adenosine + ATP => ADP + AMP + proton | cytosol | 2.7.1.20, 2.7.1.74 | coaE [WP_000930246.1] or SAG0357_RS111625 | -
Purine-Nucleoside Phosphorylase (Adenosine) | Adenosine + hydrogenphosphate <=> Adenine + alpha-D-Ribose 1-phosphate | cytosol | 2.4.2.1 | (SAG0357_RS118735 or SAG0357_RS118745) or (WP_000173383.1 or deoD [WP_000022113.1]) | -
Purine-Nucleoside Phosphorylase (Xanthosine) | hydrogenphosphate + xanthosine <=> alpha-D-Ribose 1-phosphate + Xanthine | cytosol | 2.4.2.-, 2.4.2.1 | (SAG0357_RS118745 or SAG0357_RS118735) or (WP_000173383.1 or deoD [WP_000022113.1]) | -
Ribonucleoside-Diphosphate Reductase (ADP) | ADP + Reduced thioredoxin => dADP + Water + Oxidized thioredoxin | cytosol | 1.17.4.1 | (SAG0357_RS117865 or SAG0357_RS116365) and (SAG0357_RS114145 or SAG0357_RS117870) and (SAG0357_RS117875 or SAG0357_RS116360) | -
adenylate kinase (dATP) | AMP + dATP <=> ADP + dADP | cytosol | - | 1154948.3.997_17.peg | -
guanylate kinase (GMPdATP) | dATP + GMP <=> dADP + GDP | cytosol | 2.7.4.8 | gmk [WP_000003861.1] or SAG0357_RS113650 | -
Nucleoside-Diphosphate Kinase (ATP:dADP) | ATP + dADP <=> ADP + dATP | cytosol | 2.7.4.6 | SAG0357_RS115890 or WP_000438314.1 | -
ATP:AMP Phosphotransferase Ec:2.7.4.11 | ATP + dAMP(2-) <=> ADP + dADP | cytosol | 2.7.4.11 | WP_001050421.1 or SAG0357_RS115675 | -
Ribonucleoside-Diphosphate Reductase (GDP) | GDP + Reduced thioredoxin => dGDP + Water + Oxidized thioredoxin | cytosol | 1.17.4.1 | (SAG0357_RS117870 or SAG0357_RS114145) and (SAG0357_RS116360 or SAG0357_RS117875) and (SAG0357_RS116365 or SAG0357_RS117865) | -
adenylate kinase (dGTP) | AMP + dGTP <=> ADP + dGDP | cytosol | - | 1154948.3.997_17.peg | -
Deoxyguanylate Kinase (dGMP:ATP) | ATP + dGMP <=> ADP + dGDP | cytosol | 2.7.4.12, 2.7.4.13, 2.7.4.8 | (gmk [WP_000003861.1] or SAG0357_RS113650) or (SAG0357_RS113650 or gmk [WP_000003861.1]) | -
Nucleoside-Diphosphate Kinase (ATP:dGDP) | ATP + dGDP <=> ADP + dGTP | cytosol | 2.7.4.6 | SAG0357_RS115890 or WP_000438314.1 | -
Nucleoside triphosphate tripolyhydrolase | dGTP + Water => Deoxyguanosine + triphosphate(5-) | cytosol | 3.1.5.1 | SAG0357_RS117320 | -
ATP:Deoxyguanosine 5-Phosphotransferase | ATP + Deoxyguanosine => ADP + dGMP + proton | cytosol | 2.7.1.113 | ((WP_000909523.1 or SAG0357_RS114420) and SAG0357_RS114420) or SAG0357_RS114420 | -
5-Nucleotidase (dGMP) | dGMP + Water => Deoxyguanosine + hydrogenphosphate | cytosol | 3.1.3.5, 3.1.3.89 | SAG0357_RS110885 | -
adenylate kinase (Inorganic triphosphate) | AMP + triphosphate(5-) <=> ADP + Diphosphate | cytosol | 2.7.4.3 | SAG0357_RS115675 or WP_001050421.1 | -
Ribonucleoside-Diphosphate Reductase (UDP) | Reduced thioredoxin + UDP => dUDP + Water + Oxidized thioredoxin | cytosol | 1.17.4.1 | (SAG0357_RS116365 or SAG0357_RS117865) and (SAG0357_RS114145 or SAG0357_RS117870) and (SAG0357_RS117875 or SAG0357_RS116360) | -
ribonucleoside-triphosphate reductase (ATP) | ATP + Reduced thioredoxin => dATP + Water + Oxidized thioredoxin | cytosol | 1.17.4.2 | SAG0357_RS112775 | -
ribonucleoside-triphosphate reductase (GTP) | GTP + Reduced thioredoxin => dGTP + Water + Oxidized thioredoxin | cytosol | 1.17.4.2 | SAG0357_RS112775 | -
Thymidine Kinase (ATP:Thymidine) | ATP + Thymidine => ADP + dTMP + proton | cytosol | 2.7.1.145, 2.7.1.21 | SAG0357_RS118225 or QOR44_RS05390 [WP_000068109.1] | -
UMP Kinase | ATP + UMP <=> ADP + UDP | cytosol | 2.7.4.14, 2.7.4.22, 2.7.4.4 | (WP_001050421.1 or SAG0357_RS115675) or (SAG0357_RS113650 or gmk [WP_000003861.1]) | -
Adenylosuccinate Synthase | L-aspartate + GTP + IMP => N6-(1,2-Dicarboxyethyl)-AMP + GDP + 2 proton + hydrogenphosphate | cytosol | 6.3.4.4 | 1154948.3.1237.peg | -
ITPcytidine 5-phosphotransferase | Cytidine + ITP(3-) => CMP + proton + IDP(3-) | cytosol | 2.7.4.14 | SAG0357_RS111155 or cmk [WP_001084720.1] | -
Nucleoside-Diphosphate Kinase (ATP:IDP) | ATP + IDP(3-) <=> ADP + ITP(3-) | cytosol | 2.7.4.6 | SAG0357_RS115890 or WP_000438314.1 | -
Deoxyadenosine Deaminase | 2-deoxyadenosine + Water + proton => Deoxyinosine + Ammonium | cytosol | 3.5.4.4 | WP_000189639.1 or SAG0357_RS117200 | -
Deoxyadenosine Kinase | ATP + 2-deoxyadenosine => ADP + dAMP(2-) + proton | cytosol | 2.7.1.145, 2.7.1.74, 2.7.1.76 | SAG0357_RS114420 and (WP_000909523.1 or SAG0357_RS114420) | -
5-Nucleotidase (dAMP) | dAMP(2-) + Water => 2-deoxyadenosine + hydrogenphosphate | cytosol | 3.1.3.5, 3.1.3.89 | SAG0357_RS110885 | -
Guanylate Kinase (GMP:ATP) | ATP + GMP <=> ADP + GDP | cytosol | 2.7.4.8 | (gmk [WP_000003861.1] or SAG0357_RS113650) or (gmk [WP_000003861.1] or SAG0357_RS113650) | -
GMP Reductase | GMP + 2 proton + Nicotinamide adenine dinucleotide phosphate - reduced => IMP + Nicotinamide adenine dinucleotide phosphate + Ammonium | cytosol | 1.7.1.7 | 1154948.3.462.peg | -
IMP Dehydrogenase | Water + IMP + Nicotinamide adenine dinucleotide => proton + Nicotinamide adenine dinucleotide - reduced + Xanthosine 5-phosphate | cytosol | 1.1.1.205 | 1154948.3.1165_19.peg or 1154948.3.1785_19.peg | -
GMP Synthase | ATP + L-glutamine + Water + Xanthosine 5-phosphate => AMP + L-glutamate + GMP + 2 proton + Diphosphate | cytosol | 6.3.5.2 | 1154948.3.1483_17.peg | -
5-Nucleotidase (GMP) | GMP + Water => Guanosine + hydrogenphosphate | cytosol | 3.1.3.5 | SAG0357_RS110885 | -
5-Nucleotidase (XMP) | Water + Xanthosine 5-phosphate => hydrogenphosphate + xanthosine | cytosol | 3.1.3.5 | SAG0357_RS110885 | -

Genes: WP_000033929.1, SAG0357_RS114150, 1154948.3.997_17.peg, SAG0357_RS115675, WP_001050421.1, SAG0357_RS118310, WP_000149079.1, coaE, SAG0357_RS111625, SAG0357_RS120195, QOR44_RS07540, 1154948.3.1237.peg, SAG0357_RS118080, WP_000514048.1, SAG0357_RS112620, SAG0357_RS116325, udk, SAG0357_RS111155, cmk, WP_000189639.1, SAG0357_RS117200, SAG0357_RS114420, WP_000909523.1, gmk, SAG0357_RS113650, WP_000715592.1, SAG0357_RS120340, SAG0357_RS118225, QOR44_RS05390, SAG0357_RS118735, SAG0357_RS118745, WP_000173383.1, deoD, 1154948.3.462.peg, 1154948.3.1483_17.peg, 1154948.3.1165_19.peg, 1154948.3.1785_19.peg, SAG0357_RS115890, WP_000438314.1, 1154948.3.952_16.peg, SAG0357_RS110885, SAG0357_RS117320, SAG0357_RS117865, SAG0357_RS116365, SAG0357_RS114145, SAG0357_RS117870, SAG0357_RS117875, SAG0357_RS116360, SAG0357_RS112775, 1154948.3.1998_20.peg